One subsystem of Gut microbiome atlas model msp_1156, a genome-scale metabolic model of Solobacterium moorei (metagenomic species pangenome msp_1156): 3 reactions.
The model file names no subsystems; reactions are grouped by the subsystem or pathway that their identifiers have in BiGG, VMH, KEGG or MetaCyc, so a group may be only a fragment of its pathway.

1. Ammonia:(acceptor) oxidoreductase, EC 1.7.1.10, 1.7.99.1
   NADH + 2 H+ + Hydroxylamine => H2O + NAD + NH3  (cytosol)

2. ATP:carbamate phosphotransferase, EC 2.7.2.2
   ADP + Carbamoylphosphate => ATP + H+ + Carbamate  (cytosol)

3. Ammonia:ferredoxin oxidoreductase, EC 1.7.7.1
   8 H+ + Nitrite + 6 Reducedferredoxin => 2 H2O + NH3 + 6 Oxidizedferredoxin  (cytosol)

Subsystem: Nitrogen metabolism